Oscillatoria_sp__PCC_10802_net_KBase_model (jackmeersman/ComputationalBiologyResearch): Fatty acid biosynthesis
Organism: Kamptonema formosum PCC 10802
29 reactions and 37 genes.
The model file names no subsystems; reactions are grouped by the subsystem or pathway that their identifiers have in BiGG, VMH, KEGG or MetaCyc, so a group may be only a fragment of its pathway.

- NADH + 2 H+ + (2E)-Dodecenoyl-[acp] => NAD + Dodecanoyl-ACP in the cytosol_0. Dodecanoyl acyl carrier protein malonyl CoA C acyltransferasedecarboxylating oxoacyl and enoyl reducing (EC 1.3.1.9, 2.3.1.86), encoded by kb|g.30872.CDS.5063.
- Dodecanoyl-ACP + Malonyl-acyl-carrierprotein- => CO2 + 3-oxotetradecanoyl-acp + ACP in the cytosol_0. dodecanoyl acyl carrier protein malonyl acyl carrier protein C acyltransferase decarboxylating (EC 2.3.1.179, 2.3.1.180, 2.3.1.41), encoded by ((kb|g.30872.CDS.2684) and (kb|g.30872.CDS.6022 or kb|g.30872.CDS.8736 or kb|g.30872.CDS.474 or kb|g.30872.CDS.7434 or kb|g.30872.CDS.16)) or ((kb|g.30872.CDS.3758 or kb|g.30872.CDS.3592 or kb|g.30872.CDS.3045)) or ((kb|g.30872.CDS.5800)).
- NADP + HMA <=> NADPH + 3-oxotetradecanoyl-acp in the cytosol_0. 3R 3 Hydroxytetradecanoyl acyl carrier protein NADP oxidoreductase (EC 1.1.1.100, 2.3.1.85, 2.3.1.86), encoded by kb|g.30872.CDS.3153 or kb|g.30872.CDS.804 or kb|g.30872.CDS.1056 or kb|g.30872.CDS.2278 or kb|g.30872.CDS.7616 or kb|g.30872.CDS.8694 or kb|g.30872.CDS.1279.
- CoA + H+ + hexadecanoyl-acp <=> Palmitoyl-CoA + ACP in the cytosol_0. Acyl carrier protein acetyltransferase, encoded by kb|g.30872.CDS.2593 or kb|g.30872.CDS.6946.
- H+ + Malonyl-CoA + ACP <=> CoA + Malonyl-acyl-carrierprotein- in the cytosol_0. Malonyl CoA acyl carrier protein S malonyltransferase (EC 2.3.1.39, 2.3.1.85, 2.3.1.86), encoded by kb|g.30872.CDS.2593 or kb|g.30872.CDS.6946.
- Butyryl-ACP + Malonyl-acyl-carrierprotein- => CO2 + 3-Oxohexanoyl-[acp] + ACP in the cytosol_0. butyryl acyl carrier protein malonyl acyl carrier protein C acyltransferase decarboxylating (EC 2.3.1.179, 2.3.1.180, 2.3.1.41), encoded by ((kb|g.30872.CDS.7434 or kb|g.30872.CDS.474 or kb|g.30872.CDS.8736 or kb|g.30872.CDS.6022 or kb|g.30872.CDS.16) and (kb|g.30872.CDS.2684)) or ((kb|g.30872.CDS.3758 or kb|g.30872.CDS.3045 or kb|g.30872.CDS.3592)) or ((kb|g.30872.CDS.5800)).
- NADP + D-3-Hydroxyhexanoyl-[acp] <=> NADPH + 3-Oxohexanoyl-[acp] in the cytosol_0. (3R)-3-Hydroxyhexanoyl-[acyl-carrier-protein]:NADP+ oxidoreductase (EC 1.1.1.100, 2.3.1.85, 2.3.1.86), encoded by kb|g.30872.CDS.3153 or kb|g.30872.CDS.804 or kb|g.30872.CDS.1056 or kb|g.30872.CDS.2278 or kb|g.30872.CDS.7616 or kb|g.30872.CDS.8694 or kb|g.30872.CDS.1279.
- H2O + Octanoyl-ACP <=> H+ + octanoate + ACP in the cytosol_0. fatty-acyl-ACP hydrolase (EC 3.1.2.-, 3.1.2.14), encoded by kb|g.30872.CDS.7766.
- Acetyl-CoA + ACP <=> CoA + Acetyl-ACP in the cytosol_0. acetyl-CoA:[acyl-carrier-protein] S-acetyltransferase (EC 2.3.1.179, 2.3.1.180, 2.3.1.38), encoded by (kb|g.30872.CDS.8736 or kb|g.30872.CDS.6022 or kb|g.30872.CDS.474 or kb|g.30872.CDS.7434 or kb|g.30872.CDS.16) and (kb|g.30872.CDS.2684).
- Malonyl-acyl-carrierprotein- + Acetyl-ACP => CO2 + Acetoacetyl-ACP + ACP in the cytosol_0. Acyl acyl carrier protein malonyl acyl carrier protein C acyltransferase decarboxylating (EC 2.3.1.179, 2.3.1.180, 2.3.1.41), encoded by ((kb|g.30872.CDS.2684) and (kb|g.30872.CDS.6022 or kb|g.30872.CDS.8736 or kb|g.30872.CDS.474 or kb|g.30872.CDS.7434 or kb|g.30872.CDS.16)) or ((kb|g.30872.CDS.3045 or kb|g.30872.CDS.3758 or kb|g.30872.CDS.3592)) or ((kb|g.30872.CDS.5800)).
- NADP + (R)-3-Hydroxybutanoyl-[acyl-carrier protein] <=> NADPH + Acetoacetyl-ACP in the cytosol_0. (3R)-3-Hydroxybutanoyl-[acyl-carrier protein]:NADP+ oxidoreductase (EC 1.1.1.100, 2.3.1.85, 2.3.1.86), encoded by kb|g.30872.CDS.7616 or kb|g.30872.CDS.1279 or kb|g.30872.CDS.8694 or kb|g.30872.CDS.804 or kb|g.30872.CDS.3153 or kb|g.30872.CDS.2278 or kb|g.30872.CDS.1056.
- H2O + Decanoyl-ACP <=> H+ + Decanoate + ACP in the cytosol_0. fatty-acyl-ACP hydrolase (EC 3.1.2.-, 3.1.2.14), encoded by kb|g.30872.CDS.7766.
- H+ + Hexanoyl-ACP + Malonyl-acyl-carrierprotein- => CO2 + 3-oxooctanoyl-acp + ACP in the cytosol_0. hexanoyl acyl carrier protein malonyl acyl carrier protein C acyltransferase decarboxylating (EC 2.3.1.179, 2.3.1.180, 2.3.1.41), encoded by ((kb|g.30872.CDS.16 or kb|g.30872.CDS.6022 or kb|g.30872.CDS.8736 or kb|g.30872.CDS.474 or kb|g.30872.CDS.7434) and (kb|g.30872.CDS.2684)) or ((kb|g.30872.CDS.3592 or kb|g.30872.CDS.3758 or kb|g.30872.CDS.3045)) or ((kb|g.30872.CDS.5800)).
- NADP + (R)-3-Hydroxyoctanoyl-[acyl-carrier protein] <=> NADPH + H+ + 3-oxooctanoyl-acp in the cytosol_0. (3R)-3-Hydroxyoctanoyl-[acyl-carrier-protein]:NADP+ oxidoreductase (EC 1.1.1.100, 2.3.1.85, 2.3.1.86), encoded by kb|g.30872.CDS.7616 or kb|g.30872.CDS.8694 or kb|g.30872.CDS.1279 or kb|g.30872.CDS.3153 or kb|g.30872.CDS.804 or kb|g.30872.CDS.1056 or kb|g.30872.CDS.2278.
- Decanoyl-ACP + Malonyl-acyl-carrierprotein- => CO2 + 3-oxododecanoyl-acp + ACP in the cytosol_0. Decanoyl acyl carrier protein malonyl acyl carrier protein C acyltransferase decarboxylating (EC 2.3.1.179, 2.3.1.180, 2.3.1.41), encoded by ((kb|g.30872.CDS.7434 or kb|g.30872.CDS.474 or kb|g.30872.CDS.8736 or kb|g.30872.CDS.6022 or kb|g.30872.CDS.16) and (kb|g.30872.CDS.2684)) or ((kb|g.30872.CDS.3592 or kb|g.30872.CDS.3758 or kb|g.30872.CDS.3045)) or ((kb|g.30872.CDS.5800)).
- NADP + D-3-Hydroxydodecanoyl-[acp] <=> NADPH + 3-oxododecanoyl-acp in the cytosol_0. (3R)-3-Hydroxydodecanoyl-[acyl-carrier-protein]:NADP+ oxidoreductase (EC 1.1.1.100, 2.3.1.85, 2.3.1.86), encoded by kb|g.30872.CDS.1056 or kb|g.30872.CDS.2278 or kb|g.30872.CDS.3153 or kb|g.30872.CDS.804 or kb|g.30872.CDS.8694 or kb|g.30872.CDS.1279 or kb|g.30872.CDS.7616.
- Myristoyl-ACP + Malonyl-acyl-carrierprotein- => CO2 + 3-oxohexadecanoyl-acp + ACP in the cytosol_0. Tetradecanoyl acyl carrier protein malonyl acyl carrier protein C acyltransferase decarboxylating (EC 2.3.1.179, 2.3.1.180, 2.3.1.41), encoded by ((kb|g.30872.CDS.16 or kb|g.30872.CDS.7434 or kb|g.30872.CDS.474 or kb|g.30872.CDS.8736 or kb|g.30872.CDS.6022) and (kb|g.30872.CDS.2684)) or ((kb|g.30872.CDS.3045 or kb|g.30872.CDS.3758 or kb|g.30872.CDS.3592)) or ((kb|g.30872.CDS.5800)).
- NADP + R-3-hydroxypalmitoyl-acyl-carrierprotein- <=> NADPH + 3-oxohexadecanoyl-acp in the cytosol_0. (3R)-3-Hydroxypalmitoyl-[acyl-carrier-protein]:NADP+ oxidoreductase (EC 1.1.1.100, 2.3.1.85, 2.3.1.86), encoded by kb|g.30872.CDS.1279 or kb|g.30872.CDS.8694 or kb|g.30872.CDS.7616 or kb|g.30872.CDS.2278 or kb|g.30872.CDS.1056 or kb|g.30872.CDS.804 or kb|g.30872.CDS.3153.
- Octanoyl-ACP + Malonyl-acyl-carrierprotein- => CO2 + 3-oxodecanoyl-acp + ACP in the cytosol_0. Octanoyl acyl carrier protein malonyl acyl carrier protein C acyltransferase decarboxylating (EC 2.3.1.179, 2.3.1.180, 2.3.1.41), encoded by ((kb|g.30872.CDS.7434 or kb|g.30872.CDS.8736 or kb|g.30872.CDS.6022 or kb|g.30872.CDS.474 or kb|g.30872.CDS.16) and (kb|g.30872.CDS.2684)) or ((kb|g.30872.CDS.3045 or kb|g.30872.CDS.3758 or kb|g.30872.CDS.3592)) or ((kb|g.30872.CDS.5800)).
- NADP + (R)-3-Hydroxydecanoyl-[acyl-carrier protein] <=> NADPH + H+ + 3-oxodecanoyl-acp in the cytosol_0. (3R)-3-Hydroxydecanoyl-[acyl-carrier-protein]:NADP+ oxidoreductase (EC 1.1.1.100, 2.3.1.85, 2.3.1.86), encoded by kb|g.30872.CDS.2278 or kb|g.30872.CDS.1056 or kb|g.30872.CDS.804 or kb|g.30872.CDS.3153 or kb|g.30872.CDS.1279 or kb|g.30872.CDS.8694 or kb|g.30872.CDS.7616.
- NADH + 2 H+ + (2E)-Decenoyl-[acp] => NAD + Decanoyl-ACP in the cytosol_0. Decanoyl acyl carrier protein malonyl CoA C acyltransferasedecarboxylating oxoacyl and enoyl reducing (EC 1.3.1.9, 2.3.1.86), encoded by kb|g.30872.CDS.5063.
- NADH + 2 H+ + But-2-enoyl-[acyl-carrier protein] => NAD + Butyryl-ACP in the cytosol_0. Butyryl acyl carrier protein malonyl CoA C acyltransferasedecarboxylating oxoacyl and enoyl reducing (EC 1.3.1.9, 2.3.1.86), encoded by kb|g.30872.CDS.5063.
- NADH + H+ + (2E)-Octadecenoyl-[acp] <=> NAD + Stearoyl-[acyl-carrier protein] in the cytosol_0. rxn07579 (EC 1.3.1.-, 1.3.1.9), encoded by kb|g.30872.CDS.5063.
- NADH + H+ + (2E)-Octenoyl-[acp] => NAD + Octanoyl-ACP in the cytosol_0. Octanoyl acyl carrier protein malonyl CoA C acyltransferasedecarboxylating oxoacyl and enoyl reducing (EC 1.3.1.9, 2.3.1.86), encoded by kb|g.30872.CDS.5063.
- ATP + CoA + Palmitate => PPi + AMP + H+ + Palmitoyl-CoA in the cytosol_0. Palmitate:CoA ligase (AMP-forming) (EC 6.2.1.3), encoded by kb|g.30872.CDS.3883 or kb|g.30872.CDS.4265 or kb|g.30872.CDS.3140 or kb|g.30872.CDS.9562 or kb|g.30872.CDS.746 or kb|g.30872.CDS.56 or kb|g.30872.CDS.247 or kb|g.30872.CDS.2205 or kb|g.30872.CDS.1109 or kb|g.30872.CDS.7999 or kb|g.30872.CDS.5165 or kb|g.30872.CDS.9628 or kb|g.30872.CDS.1822 or kb|g.30872.CDS.5071 or kb|g.30872.CDS.7932.
- ATP + Acetyl-CoA + H2CO3 <=> ADP + Phosphate + H+ + Malonyl-CoA in the cytosol_0. Acetyl-CoA:carbon-dioxide ligase (ADP-forming) (EC 6.4.1.2), encoded by kb|g.30872.CDS.9167.
- NADH + H+ + (2E)-Hexadecenoyl-[acp] => NAD + hexadecanoyl-acp in the cytosol_0. Hexadecanoyl acyl carrier protein malonyl CoA C acyltransferasedecarboxylating oxoacyl and enoyl reducing (EC 1.3.1.9, 2.3.1.86), encoded by kb|g.30872.CDS.5063.
- NADH + 2 H+ + (2E)-Tetradecenoyl-[acp] => NAD + Myristoyl-ACP in the cytosol_0. Tetradecanoyl acyl carrier protein malonyl CoA C acyltransferasedecarboxylating oxoacyl and enoyl reducing (EC 1.3.1.9, 2.3.1.86), encoded by kb|g.30872.CDS.5063.
- NADH + H+ + (2E)-Hexenoyl-[acp] => NAD + Hexanoyl-ACP in the cytosol_0. Hexanoyl acyl carrier protein malonyl CoA C acyltransferasedecarboxylating oxoacyl and enoyl reducing (EC 1.3.1.9, 2.3.1.86), encoded by kb|g.30872.CDS.5063.